Redox Metabolism in an organism or community that the file does not name
Subsystem of SRR9206083.asm1 (Gibbons-Lab/2021_microbiome_course_data), a genome-scale metabolic model of an organism or community that the file does not name. It holds 7 reactions and 7 genes.
The model file names no subsystems; reactions are grouped by the subsystem or pathway that their identifiers have in BiGG, VMH, KEGG or MetaCyc, so a group may be only a fragment of its pathway.

1. Aldehyde dehydrogenase  formaldehyde  NAD, EC 1.2.1.46
   Formaldehyde + H2O + NAD+ -> Formate + 2 H+ + NADH  (cytosol)
   Genes: k141_100_4 or k141_81_82
   Rhea 16425, 16426; KEGG R00604; MetaNetX MNXR95732

2. CYTBD2
   2 H+ [cytosol] + Menaquinol 8 [cytosol] + 0.5 O2 [cytosol] -> H2O [cytosol] + 2 H+ [extracellular space] + Menaquinone 8 [cytosol]
   Genes: k141_83_64
   MetaNetX MNXR97032

3. MYCTR
   2 Mycothiol (reduced) + NADP+ <-> H+ + Mycothiol (oxidized - dimer) + NADPH  (cytosol)
   Genes: k141_110_31
   MetaNetX MNXR101792

4. MYCTR2
   Oxidized glutathione + 2 Mycothiol (reduced) -> 2 Reduced glutathione + Mycothiol (oxidized - dimer)  (cytosol)
   Genes: k141_110_31
   MetaNetX MNXR101793

5. Nitronate Monooxygenase
   Ethanolamine + Reduced FMN + O2 -> Acetaldehyde + FMN C17H19N4O9P + Nitrite + 6 H+  (cytosol)
   Genes: k141_110_44 or k141_79_5

6. CMCBTFL
   Carboxymycobactin T (R=8 carbon, final carbon is carboxyl group) [cytosol] + Iron (Fe3+) [extracellular space] -> Iron(III) chelated carboxymycobactin T (R=8 carbon, final carbon is carboxyl group) [cytosol]
   Genes: k141_85_23
   MetaNetX MNXR96798

7. CMCBTFU
   Iron(III) chelated carboxymycobactin T (R=8 carbon, final carbon is carboxyl group) -> Carboxymycobactin T (R=8 carbon, final carbon is carboxyl group) + Iron (Fe3+) + H+  (cytosol)
   Genes: k141_85_23
   MetaNetX MNXR96799

Genes: k141_100_4, k141_81_82, k141_85_23, k141_83_64, k141_110_31, k141_110_44, k141_79_5